Cardiolipin Biosynthesis CL(18:2(9Z,12Z)/22:6(4Z,7Z,10Z,13Z,16Z,19Z)/20:3(11Z,14Z,17Z)/20:2(11Z,14Z)) (SMP0255839)

Organism: Homo sapiens
Category: Metabolite Pathway / Metabolic

Summary
Cardiolipin (CL) is an important component of the inner mitochondrial membrane where it constitutes about 20% of the total lipid composition. It is essential for the optimal function of numerous enzymes that are involved in mitochondrial energy metabolism (Wikipedia). Cardiolipin biosynthesis occurs mainly in the mitochondria, but there also exists an alternative synthesis route for CDP-diacylglycerol that takes place in the endoplasmic reticulum. This second route may supplement this pathway. All membrane-localized enzymes are coloured dark green in the image. First, dihydroxyacetone phosphate (or glycerone phosphate) from glycolysis is used by the cytosolic enzyme glycerol-3-phosphate dehydrogenase [NAD(+)] to synthesize sn-glycerol 3-phosphate. Second, the mitochondrial outer membrane enzyme glycerol-3-phosphate acyltransferase esterifies an acyl-group to the sn-1 position of sn-glycerol 3-phosphate to form 1-acyl-sn-glycerol 3-phosphate (lysophosphatidic acid or LPA). Third, the enzyme 1-acyl-sn-glycerol-3-phosphate acyltransferase converts LPA into phosphatidic acid (PA or 1,2-diacyl-sn-glycerol 3-phosphate) by esterifying an acyl-group to the sn-2 position of the glycerol backbone. PA is then transferred to the inner mitochondrial membrane to continue cardiolipin synthesis. Fourth, magnesium-dependent phosphatidate cytidylyltransferase catalyzes the conversion of PA into CDP-diacylglycerol. Fifth, CDP-diacylglycerol--glycerol-3-phosphate 3-phosphatidyltransferase synthesizes phosphatidylglycerophosphate (PGP). Sixth, phosphatidylglycerophosphatase and protein-tyrosine phosphatase dephosphorylates PGP to form phosphatidylglycerol (PG). Last, cardiolipin synthase catalyzes the synthesis of cardiolipin by transferring a phosphatidyl group from a second CDP-diacylglycerol to PG. It requires a divalent metal cation cofactor.

Proteins
Glycerol-3-phosphate dehydrogenase [NAD(+)], cytoplasmic (GPD1, P21695); 1-Acyl-sn-glycerol-3-phosphate acyltransferase epsilon (AGPAT5, Q9NUQ2); Phosphatidate cytidylyltransferase 2 (CDS2, O95674); CDP-diacylglycerol--glycerol-3-phosphate 3-phosphatidyltransferase, mitochondrial (PGS1, Q32NB8); Phosphatidylglycerophosphatase and protein-tyrosine phosphatase 1 (PTPMT1, Q8WUK0); Cardiolipin synthase (CRLS1, Q9UJA2); Glycerol-3-phosphate acyltransferase

Genes in the diagram
GPAM

Metabolites
CDP-DG(18:2(9Z,12Z)/22:6(4Z,7Z,10Z,13Z,16Z,19Z)); Coenzyme A; Cytidine monophosphate; Cytidine triphosphate; Dihydroxyacetone phosphate; Docosahexaenoyl-CoA; Glycerol 3-phosphate; Hydrogen Ion; Linoleoyl-CoA; LysoPA(18:2(9Z,12Z)/0:0); NAD; NADH; PA(18:2(9Z,12Z)/22:6(4Z,7Z,10Z,13Z,16Z,19Z)); PG(16:0/16:0); PGP(18:2(9Z,12Z)/22:6(4Z,7Z,10Z,13Z,16Z,19Z)); Phosphate; Pyrophosphate; Water

Reactions among these elements
1. Dihydroxyacetone phosphate + NADH => Glycerol 3-phosphate + NAD; enzyme: Glycerol-3-phosphate dehydrogenase [NAD(+)], cytoplasmic (GPD1)
2. Linoleoyl-CoA + Glycerol 3-phosphate => Coenzyme A + LysoPA(18:2(9Z,12Z)/0:0); enzyme: Glycerol-3-phosphate acyltransferase (GPAM), glycerol-3-phosphate acyltransferase
3. LysoPA(18:2(9Z,12Z)/0:0) + Docosahexaenoyl-CoA => PA(18:2(9Z,12Z)/22:6(4Z,7Z,10Z,13Z,16Z,19Z)) + Coenzyme A; enzyme: 1-Acyl-sn-glycerol-3-phosphate acyltransferase epsilon (AGPAT5)
4. Cytidine triphosphate + PA(18:2(9Z,12Z)/22:6(4Z,7Z,10Z,13Z,16Z,19Z)) => Pyrophosphate + CDP-DG(18:2(9Z,12Z)/22:6(4Z,7Z,10Z,13Z,16Z,19Z)); enzyme: Phosphatidate cytidylyltransferase 2 (CDS2)
5. CDP-DG(18:2(9Z,12Z)/22:6(4Z,7Z,10Z,13Z,16Z,19Z)) + Glycerol 3-phosphate => PGP(18:2(9Z,12Z)/22:6(4Z,7Z,10Z,13Z,16Z,19Z)) + Cytidine monophosphate; enzyme: CDP-diacylglycerol--glycerol-3-phosphate 3-phosphatidyltransferase, mitochondrial (PGS1)

References
PMID 16678169, PMID 21173190, PMID 22409430, PMID 18238778, PMID 16460752, PMID 24549054, PMID 7772607, PMID 14702039, PMID 17974005